AGORA2 Staphylococcus aureus M1092: Squalene and cholesterol synthesis
Organism: Staphylococcus aureus M1092
5 reactions and 5 genes.

1. Hydroxymethylglutaryl CoA synthase, EC 2.3.3.10
   CoA + H+ + Hydroxymethylglutaryl-CoA <=> Acetoacetyl-CoA + Acetyl-CoA + H2O  (cytosol)
   Genes: U5M_RS06540

2. Mevalonate Kinase (ATP) Cytosol
   ATP + (R)-mevalonate => (R)-5-phosphonatomevalonate(3-) + ADP + H+  (cytosol)
   Genes: U5M_RS10150

3. Phosphomevalonate Kinase, Cytosol
   (R)-5-phosphonatomevalonate(3-) + ATP => (R)-5-Diphosphomevalonate + ADP  (cytosol)
   Genes: U5M_RS10160

4. Diphosphomevalonate Decarboxylase, Cytosol
   (R)-5-Diphosphomevalonate + ATP => ADP + CO2 + Isopentenyl diphosphate + phosphate  (cytosol)
   Genes: U5M_RS10155

5. Isopentenyl-Diphosphate D-Isomerase, EC 5.3.3.2
   Isopentenyl diphosphate <=> Dimethylallyl diphosphate  (cytosol)
   Genes: U5M_RS05555